One subsystem of Lactobacillus_SEED_model (itsamit/BovineGut), a genome-scale metabolic model of an organism or community that the file does not name: 4 reactions and 4 genes.
The model file names no subsystems; reactions are grouped by the subsystem or pathway that their identifiers have in BiGG, VMH, KEGG or MetaCyc, so a group may be only a fragment of its pathway.

- Palmitoyl-CoA + Retinol <-> CoA + Retinol palmitate in the cytosol_0. Palmitoyl-CoA:retinol O-acyltransferase (EC 2.3.1.76), encoded by fig|6666666.1104740.peg.2004.
- Retinol + Acyl-CoA <-> CoA + H+ + Retinyl ester in the cytosol_0. Acyl-CoA:retinol O-acyltransferase (EC 2.3.1.76), encoded by fig|6666666.1104740.peg.2004.
- NAD + Retinol <-> NADH + H+ + Retinal in the cytosol_0. Retinol:NAD+ oxidoreductase (EC 1.1.1.1, 1.1.1.105), encoded by fig|6666666.1104740.peg.1532 or fig|6666666.1104740.peg.721 or fig|6666666.1104740.peg.1872.
- Palmitoyl-CoA + 11-cis-Retinol <-> CoA + 11-cis-Retinyl palmitate in the cytosol_0. Palmitoyl-CoA:retinol O-acyltransferase (EC 2.3.1.76), encoded by fig|6666666.1104740.peg.2004.

Genes: fig|6666666.1104740.peg.2004, fig|6666666.1104740.peg.1532, fig|6666666.1104740.peg.721, fig|6666666.1104740.peg.1872

Subsystem: Retinol metabolism